AGORA2 Salmonella enterica subsp enterica serovar Typhimurium str STm12: Urea cycle
Organism: Salmonella enterica subsp enterica serovar Typhimurium str STm12
8 reactions and 20 genes.

- Acetyl-CoA + L-glutamate → N-acetyl-L-glutamate(2-) + CoA + H+ in the cytosol. N-acetylglutamate synthase (EC 2.3.1.1), encoded by 1218152.3.3082_1.peg.
- N(2)-acetyl-L-ornithine + H2O ⇌ Acetate + Ornithine in the cytosol. Acetylornithine deacetylase, reversible (EC 3.5.1.14, 3.5.1.16), encoded by 1218152.3.1286_10.peg or 1218152.3.2867.peg or 1218152.3.3581_8.peg.
- L-arginine + Glycine ⇌ guanidinoacetic acid + Ornithine in the cytosol. Glycine Amidinotransferase, Cytosolic (EC 2.1.4.1), encoded by B580_RS42550 or WP_000130175.1 or B580_RS36635 or B580_RS47190.
- Carbamoyl phosphate + Ornithine ⇌ L-citrulline + H+ + phosphate in the cytosol. ornithine carbamoyltransferase (EC 2.1.3.3), encoded by 1218152.3.4615_21.peg or 1218152.3.4621_21.peg.
- H+ + Ornithine → CO2 + Putrescine in the cytosol. Ornithine Decarboxylase (EC 4.1.1.17), encoded by (B580_RS34990 or B580_RS32220 or WP_000839738.1 or WP_001292402.1) or (B580_RS35485 or B580_RS29415 or WP_000132305.1 or WP_000056576.1).
- S-Adenosylmethioninamine + Putrescine → 5-Methylthioadenosine + H+ + Spermidine in the cytosol. Spermidine Synthase (EC 2.5.1.16), encoded by B580_RS42060.
- 2-acetamido-5-oxopentanoate + NADP+ + phosphate ⇌ N-acetyl-L-gamma-glutamyl phosphate(3-) + H+ + NADPH in the cytosol. N-acetyl-g-glutamyl-phosphate reductase (EC 1.2.1.38), encoded by 1218152.3.4260.peg.
- L-Glutamate 5-semialdehyde → 1-Pyrroline-5-carboxylate + H2O + H+ in the cytosol. L-Glutamate 5-Semialdehyde Dehydratase (Spontaneous), no gene assigned.

Genes: 1218152.3.3082_1.peg, 1218152.3.1286_10.peg, 1218152.3.2867.peg, 1218152.3.3581_8.peg, 1218152.3.4260.peg, B580_RS42550, WP_000130175.1, B580_RS36635, B580_RS47190, 1218152.3.4615_21.peg, 1218152.3.4621_21.peg, B580_RS34990, B580_RS32220, WP_000839738.1, WP_001292402.1, B580_RS35485, B580_RS29415, WP_000132305.1, WP_000056576.1, B580_RS42060